iCN718 strain model 470.1822: Glutamate metabolism
Organism: Acinetobacter baumannii strain 470.1822
7 reactions and 13 genes.

1. Glutamine synthetase, EC 6.3.1.2
   ATP C10H12N5O13P3 + L-Glutamate + Ammonium -> ADP C10H12N5O10P2 + L-Glutamine + H+ + Phosphate  (cytosol)
   Genes: ABAYE1126 or ABAYE1425

2. Carbamoyl-phosphate synthase (glutamine-hydrolysing), EC 6.3.5.5
   2 ATP C10H12N5O13P3 + L-Glutamine + H2O + Bicarbonate -> 2 ADP C10H12N5O10P2 + Carbamoyl phosphate + L-Glutamate + 2 H+ + Phosphate  (cytosol)
   Genes: carB [ABAYE0800] and ABAYE0801

3. Glutamyl-tRNA synthetase, EC 6.1.1, 6.1.1.17, 6.1.1.24
   ATP C10H12N5O13P3 + L-Glutamate + TRNA (Glu) -> AMP C10H12N5O7P + L-Glutamyl-tRNA(Glu) + Diphosphate  (cytosol)
   Genes: ABAYE0277

4. Glutamyl-tRNA(Gln) amidotransferase, EC 6.3.5.7
   ATP C10H12N5O13P3 + L-Glutamine + L-Glutamyl-tRNA(Gln) + H2O <-> ADP C10H12N5O10P2 + L-Glutaminyl-tRNA(Gln) + L-Glutamate + H+ + Phosphate  (cytosol)
   Genes: gatB [ABAYE0697] and ABAYE0698 and ABAYE0699

5. Glutaminyl-tRNA synthetase, EC 6.1.1.18
   ATP C10H12N5O13P3 + L-Glutamine + TRNA(Gln) -> AMP C10H12N5O7P + L-Glutaminyl-tRNA(Gln) + Diphosphate  (cytosol)
   Genes: ABAYE1455

6. Glutaminase, EC 1.4.1.13, 1.4.7.1, 3.5.1.2
   L-Glutamine + H2O -> L-Glutamate + Ammonium  (cytosol)
   Genes: ABAYE2832 or ABAYE2188

7. Glutamate synthase  NADH2, EC 1.4.1.14
   2-Oxoglutarate + L-Glutamine + H+ + NADH -> 2 L-Glutamate + NAD+  (cytosol)
   Genes: ABAYE0298 and ABAYE0299

Genes: ABAYE1126, ABAYE1425, carB, ABAYE0801, ABAYE0277, ABAYE1455, ABAYE2832, ABAYE2188, gatB, ABAYE0698, ABAYE0699, ABAYE0298, ABAYE0299